One subsystem of SRR9220153.asm1 (Gibbons-Lab/2021_microbiome_course_data), a genome-scale metabolic model of an organism or community that the file does not name: 47 reactions and 18 genes.
The model file names no subsystems; reactions are grouped by the subsystem or pathway that their identifiers have in BiGG, VMH, KEGG or MetaCyc, so a group may be only a fragment of its pathway.

1. Adenylate kinase (Inorganic triphosphate), EC 2.7.4.3
   AMP + Inorganic triphosphate <=> ADP + Diphosphate  (cytosol)
   Genes: k141_261_6

2. Adenylate kinase (Inorganic triphosphate)
   AMP + Inorganic triphosphate <=> ADP + Diphosphate  (cytosol)
   Genes: k141_261_6

3. NCAIR synthetase and NCAIR mutase
   5-amino-1-(5-phospho-D-ribosyl)imidazole + ATP + Bicarbonate => 5-amino-1-(5-phospho-D-ribosyl)imidazole-4-carboxylate + ADP + H+ + Phosphate  (cytosol)
   Genes: k141_67_10 and k141_67_11

4. ATP pyridoxal 5'-phosphotransferase
   ATP + Pyridoxamine => ADP + Pyridoxamine 5'-phosphate + H+  (cytosol)
   Genes: k141_267_6

5. Carbamate kinase
   ATP + CO2 + Ammonium => ADP + Carbamoyl phosphate + 2 H+  (cytosol)
   Genes: k141_117_65

6. Aspartate carbamoyltransferase
   L-Aspartate + Carbamoyl phosphate => N-Carbamoyl-L-aspartate + H+ + Phosphate  (cytosol)
   Genes: k141_219_6

7. DTTP cytidine 5'-phosphotransferase
   Cytidine + DTTP <=> CMP + DTDP + H+  (cytosol)
   Genes: k141_202_25

8. CTP synthase  NH3, EC 6.3.4.2
   ATP + Ammonium + UTP => ADP + CTP + 2 H+ + Phosphate  (cytosol)
   Genes: k141_292_96

9. Cytidine kinase (ATP)
   ATP + Cytidine => ADP + CMP + H+  (cytosol)
   Genes: k141_202_25

10. Cytidine kinase (GTP)
   Cytidine + GTP => CMP + GDP + H+  (cytosol)
   Genes: k141_202_25

11. Cytidylate kinase (dCMP,dGTP)
   Cytidine + DGTP <=> CMP + DGDP + H+  (cytosol)
   Genes: k141_202_25

12. DATP cytidine 5'-phosphotransferase
   Cytidine + DATP => CMP + DADP + H+  (cytosol)
   Genes: k141_202_25

13. DATP uridine 5'-phosphotransferase
   DATP + Uridine => DADP + UMP + H+  (cytosol)
   Genes: k141_202_25

14. DCTP cytidine 5'-phosphotransferase
   Cytidine + DCTP => CMP + DCDP + H+  (cytosol)
   Genes: k141_202_25

15. DGTP uridine 5'-phosphotransferase
   DGTP + Uridine => DGDP + UMP + H+  (cytosol)
   Genes: k141_202_25

16. Dihydoorotic acid dehydrogenase NAD
   (S)-Dihydroorotate + Nicotinamide adenine dinucleotide => H+ + Nicotinamide adenine dinucleotide - reduced + Orotate  (cytosol)
   Genes: k141_231_180

17. Deoxyribokinase
   ATP + Deoxyribose => 2-Deoxy-D-ribose 5-phosphate + ADP + H+  (cytosol)
   Genes: k141_109_6

18. DTTP uridine 5'-phosphotransferase
   DTTP + Uridine => DTDP + UMP + H+  (cytosol)
   Genes: k141_202_25

19. DUTP cytidine 5'-phosphotransferase
   Cytidine + DUTP => CMP + DUDP + H+  (cytosol)
   Genes: k141_202_25

20. DUTP diphosphatase
   DUTP + H2O => DUMP + Diphosphate + H+  (cytosol)
   Genes: k141_299_26

21. 5'-nucleotidase (dUMP)
   DUMP + H2O => Deoxyuridine + Phosphate  (cytosol)
   Genes: k141_11_46

22. Deoxyuridine phosphorylase
   Deoxyuridine + Phosphate <=> 2-Deoxy-D-ribose 1-phosphate + Uracil  (cytosol)
   Genes: k141_149_28 or k141_149_30

23. Purine-nucleoside phosphorylase (Deoxyadenosine)
   Deoxyadenosine + Phosphate <=> 2-Deoxy-D-ribose 1-phosphate + Adenine  (cytosol)
   Genes: k141_149_28

24. Purine-nucleoside phosphorylase (Deoxyguanosine)
   Deoxyguanosine + Phosphate <=> 2-Deoxy-D-ribose 1-phosphate + Guanine  (cytosol)
   Genes: k141_149_28

25. Purine-nucleoside phosphorylase (Deoxyinosine)
   Deoxyinosine + Phosphate <=> 2-Deoxy-D-ribose 1-phosphate + Hypoxanthine  (cytosol)
   Genes: k141_149_28

26. Purine-nucleoside phosphorylase (Inosine)
   Inosine + Phosphate <=> Hypoxanthine + Alpha-D-Ribose 1-phosphate  (cytosol)
   Genes: k141_149_28

27. Purine-nucleoside phosphorylase (Adenosine)
   Adenosine + Phosphate <=> Adenine + Alpha-D-Ribose 1-phosphate  (cytosol)
   Genes: k141_149_28

28. Purine-nucleoside phosphorylase (Xanthosine)
   Phosphate + Xanthosine <=> Alpha-D-Ribose 1-phosphate + Xanthine  (cytosol)
   Genes: k141_149_28

29. Pyrimidine-nucleoside phosphorylase (cytosine)
   Cytidine + Phosphate <=> Cytosine + Alpha-D-Ribose 1-phosphate  (cytosol)
   Genes: k141_149_30

30. DUTP uridine 5'-phosphotransferase
   DUTP + Uridine => DUDP + UMP + H+  (cytosol)
   Genes: k141_202_25

31. Glutamyl-tRNA synthetase
   ATP + L-Glutamate + TRNA (Glu) => AMP + L-Glutamyl-tRNA(Glu) + Diphosphate  (cytosol)
   Genes: k141_289_1

32. 5-Methylcytosine aminohydrolase, EC 3.5.4.1
   5-Methylcytosine + H2O + H+ => Ammonium + Thymine  (cytosol)
   Genes: k141_295_40

33. Nucleoside triphosphate pyrophosphorylase (ditp)
   DITP(4-) + H2O => DIMP C10H12N4O7P + Diphosphate + H+  (cytosol)
   Genes: k141_17_27

34. Nucleoside triphosphate pyrophosphorylase (xtp)
   H2O + XTP => Diphosphate + Xanthosine 5'-phosphate + H+  (cytosol)
   Genes: k141_17_27

35. Nucleoside triphosphate pyrophosphorylase (dgtp)
   DGTP + H2O => DGMP + Diphosphate + H+  (cytosol)
   Genes: k141_17_27

36. Nucleoside triphosphate pyrophosphorylase (gtp)
   GTP + H2O => GMP + Diphosphate + H+  (cytosol)
   Genes: k141_17_27

37. Nucleoside triphosphate pyrophosphorylase (utp)
   H2O + UTP => Diphosphate + UMP + H+  (cytosol)
   Genes: k141_17_27

38. Nucleoside triphosphate pyrophosphorylase (itp)
   H2O + ITP => IMP + Diphosphate + H+  (cytosol)
   Genes: k141_17_27

39. Purine-nucleoside phosphorylase (Guanosine)
   Guanosine + Phosphate => Guanine + Alpha-D-Ribose 1-phosphate  (cytosol)
   Genes: k141_149_28

40. Pyrimidine-nucleoside phosphorylase (uracil)
   Phosphate + Uridine => Alpha-D-Ribose 1-phosphate + Uracil  (cytosol)
   Genes: k141_149_30

41. UTP cytidine 5'-phosphotransferase
   Cytidine + UTP => CMP + UDP + H+  (cytosol)
   Genes: k141_202_25

42. DCTP uridine 5'-phosphotransferase
   DCTP + Uridine => DCDP + UMP + H+  (cytosol)
   Genes: k141_202_25

43. UTP uridine 5'-phosphotransferase
   Uridine + UTP => UDP + UMP + H+  (cytosol)
   Genes: k141_202_25

44. Uridine kinase (ATP:Uridine)
   ATP + Uridine => ADP + UMP + H+  (cytosol)
   Genes: k141_202_25

45. Uridine kinase (GTP:Uridine)
   GTP + Uridine => GDP + UMP + H+  (cytosol)
   Genes: k141_202_25

46. Uridine kinase (ITP:Uridine)
   ITP + Uridine => IDP + UMP + H+  (cytosol)
   Genes: k141_202_25

47. ITP cytidine 5'-phosphotransferase
   Cytidine + ITP => CMP + IDP + H+  (cytosol)
   Genes: k141_20_2

Subsystem: Nucleotide Metabolism